AGORA2 Arcobacter butzleri RM4018: Tetrahydrobiopterin metabolism
Organism: Arcobacter butzleri RM4018
3 reactions and 2 genes.

1. 6, 7-Dihydropteridine Reductase (DHPR), EC 1.5.1.34
   6,7-dihydrobiopterin + H+ + NADH → NAD+ + 5,6,7,8-tetrahydrobiopterin  (cytosol)
   Genes: g.1095.peg.208

2. GTP Cyclohydrolase I (GTPCI), EC 3.5.4.16
   GTP + H2O → 7,8-dihydroneopterin 3-triphosphate(4-) + Formate + H+  (cytosol)
   Genes: 367737.6.1614_1.peg

3. NADPH:6, 7-Dihydropteridine Oxidoreductase Ec:1.5.1.34 (r0398)
   6,7-dihydrobiopterin + H+ + NADPH → NADP+ + 5,6,7,8-tetrahydrobiopterin  (cytosol)
   Genes: g.1095.peg.208

Genes: g.1095.peg.208, 367737.6.1614_1.peg